Membrane Lipid Metabolism in an organism or community that the file does not name
Subsystem of GCF_964243965.1 (pascalaldo/bigg_models_data), a genome-scale metabolic model of an organism or community that the file does not name. It holds 5 reactions and 10 genes.
The model file names no subsystems; reactions are grouped by the subsystem or pathway that their identifiers have in BiGG, VMH, KEGG or MetaCyc, so a group may be only a fragment of its pathway.

1. Acetyl-CoA C-acetyltransferase (ACACT1r), EC 2.3.1.9
   2 Acetyl-CoA <=> Acetoacetyl-CoA + CoA  (cytosol)
   Genes: CLOINNGCF_964243965_14640

2. Acetyl-CoA carboxylase (ACCOAC), EC 6.4.1.2
   Acetyl-CoA + ATP + Bicarbonate => ADP + H+ + Malonyl CoA + Phosphate  (cytosol)
   Genes: CLOINNGCF_964243965_09550 or CLOINNGCF_964243965_09555 or (CLOINNGCF_964243965_09540 and CLOINNGCF_964243965_09545) or (CLOINNGCF_964243965_09540 and CLOINNGCF_964243965_09550) or (CLOINNGCF_964243965_09540 and CLOINNGCF_964243965_09555) or (CLOINNGCF_964243965_09545 and CLOINNGCF_964243965_09550) or (CLOINNGCF_964243965_06490 and CLOINNGCF_964243965_09545 and CLOINNGCF_964243965_09550) or (CLOINNGCF_964243965_06490 and CLOINNGCF_964243965_09540 and CLOINNGCF_964243965_09545 and CLOINNGCF_964243965_09550) or (CLOINNGCF_964243965_09540 and CLOINNGCF_964243965_09545 and CLOINNGCF_964243965_09550 and CLOINNGCF_964243965_09555)

3. 3-hydroxyacyl-CoA dehydrogenase (acetoacetyl-CoA) (HACD1i), EC 1.1.1.35
   (S)-3-Hydroxybutanoyl-CoA + NAD+ => Acetoacetyl-CoA + H+ + NADH  (cytosol)
   Genes: CLOINNGCF_964243965_14660

4. Acyl-CoA dehydrogenase (butanoyl-CoA) (ACOAD1f), EC 1.3.3.6, 1.3.8.1, 1.3.8.7, 1.3.99.-, 1.3.99.3
   Butanoyl-CoA + FAD => Crotonoyl-CoA + FADH2  (cytosol)

5. Acyl-CoA dehydrogenase (butanoyl-CoA) (ACOAD1fr)
   Crotonoyl-CoA + FADH2 => Butanoyl-CoA + FAD  (cytosol)
   Genes: CLOINNGCF_964243965_14645 or CLOINNGCF_964243965_14650 or CLOINNGCF_964243965_14655

Genes: CLOINNGCF_964243965_14640, CLOINNGCF_964243965_09550, CLOINNGCF_964243965_09555, CLOINNGCF_964243965_09540, CLOINNGCF_964243965_09545, CLOINNGCF_964243965_06490, CLOINNGCF_964243965_14645, CLOINNGCF_964243965_14650, CLOINNGCF_964243965_14655, CLOINNGCF_964243965_14660